One subsystem of AGORA2 Enterococcus faecalis D1, a genome-scale metabolic model of Enterococcus faecalis D1, version 2.01: 3 reactions and 5 genes.

1. Acetyl Coenzyme A Carboxylase, EC 6.4.1.2
   Acetyl-CoA + ATP + Bicarbonate → ADP + H+ + Malonyl-CoA + phosphate  (cytosol)
   Genes: WU9_RS03560
   Rhea 11311; KEGG R00742; MetaNetX MNXR95219

2. Malonyl Coenzyme A-Acp Transacylase, EC 2.3.1.85
   acyl carrier protein + Malonyl-CoA ⇌ CoA + Malonyl-[acyl-carrier protein]  (cytosol)
   Genes: WU9_RS15690
   MetaNetX MNXR35619

3. Acetyl Coenzyme A Acp Transacylase, EC 2.3.1.38
   acyl carrier protein + Acetyl-CoA ⇌ Acetyl-ACP + CoA  (cytosol)
   Genes: WU9_RS15705 and (WU9_RS04795 or WU9_RS15680)
   MetaNetX MNXR35617

Genes: WU9_RS03560, WU9_RS15705, WU9_RS04795, WU9_RS15680, WU9_RS15690

Subsystem: Fatty acid oxidation